One subsystem of AGORA2 Enterococcus casseliflavus ATCC 12755, a genome-scale metabolic model of Enterococcus casseliflavus ATCC 12755, version 2.01: 7 reactions and 12 genes.

1. Erythrose 4-phosphate dehydrogenase, EC 1.2.1.72
   D-Erythrose 4-phosphate + H2O + NAD+ ⇌ 4-Phospho-D-erythronate + 2 H+ + NADH  (cytosol)
   Genes: 888066.3.1914.peg or 888066.3.441.peg
   MetaNetX MNXR1822

2. Erythronate 4-phosphate (4per) dehydrogenase, EC 1.1.1.290
   4-Phospho-D-erythronate + NAD+ ⇌ H+ + NADH + 2-Oxo-3-hydroxy-4-phosphobutanoate  (cytosol)
   Genes: 888066.3.133_4.peg or 888066.3.1771_4.peg or 888066.3.226_4.peg or 888066.3.2377_4.peg or 888066.3.411_4.peg or 888066.3.679_4.peg
   MetaNetX MNXR4160

3. O-Phospho-4-hydroxy-L-threonine:2-oxoglutarate aminotransferase, EC 2.6.1.52
   L-glutamate + 2-Oxo-3-hydroxy-4-phosphobutanoate ⇌ 2-Oxoglutarate + O-Phospho-4-hydroxy-L-threonine  (cytosol)
   Genes: 888066.3.132.peg
   MetaNetX MNXR32039

4. 4-Hydroxy-L-threonine synthase, EC 4.2.3.1
   H2O + O-Phospho-4-hydroxy-L-threonine → 4-Hydroxy-L-threonine + phosphate  (cytosol)
   Genes: g.3600.peg.91
   MetaNetX MNXR239

5. Pyridoxamine Kinase, EC 2.7.1.35
   ATP + Pyridoxamine → ADP + H+ + Pyridoxamine 5-phosphate  (cytosol)
   Genes: g.3600.peg.889
   Rhea 25107; KEGG R02493; MetaNetX MNXR103357

6. Pyridoxal Kinase, EC 2.7.1.35
   ATP + Pyridoxal → ADP + H+ + Pyridoxal 5-phosphate  (cytosol)
   Genes: 888066.3.1394_12.peg
   Rhea 10227; KEGG R00174; MetaNetX MNXR103361

7. Pyridoxine Kinase, EC 2.7.1.35
   ATP + Pyridoxine → ADP + H+ + Pyridoxine 5-phosphate  (cytosol)
   Genes: g.3600.peg.889
   Rhea 25111; KEGG R01909; MetaNetX MNXR103362

Subsystem: Vitamin B6 metabolism